# Biosynthesis of nucleotide sugars - Paenibacillus tritici
KEGG pathway ptri01250
Organism: Paenibacillus tritici (Prokaryotes > Bacteria > Bacilli > Paenibacillus)
The steps and any description are KEGG's general ones. This genome's genes are matched to them by orthology.
Class: Pathway map

[UDP-MurNAc biosynthesis, Fru-6P => UDP-MurNAc (module M00995, complete in this genome)]
1. D-Fructose 6-phosphate => D-Glucosamine 6-phosphate. L-Glutamine + D-Fructose 6-phosphate <=> L-Glutamate + D-Glucosamine 6-phosphate (R00768, EC 2.6.1.16). Catalysed by glutamine---fructose-6-phosphate transaminase (isomerizing): glmS (KDC22_29300).
2. D-Glucosamine 6-phosphate => alpha-D-Glucosamine 1-phosphate. alpha-D-Glucosamine 1-phosphate <=> D-Glucosamine 6-phosphate (R02060, EC 5.4.2.10). Catalysed by phosphoglucosamine mutase: KDC22_29305.
3. alpha-D-Glucosamine 1-phosphate => N-Acetyl-alpha-D-glucosamine 1-phosphate. Acetyl-CoA + alpha-D-Glucosamine 1-phosphate <=> CoA + N-Acetyl-alpha-D-glucosamine 1-phosphate (R05332, EC 2.3.1.157). Catalysed by bifunctional UDP-N-acetylglucosamine pyrophosphorylase / glucosamine-1-phosphate N-acetyltransferase: glmU (KDC22_00185).
4. N-Acetyl-alpha-D-glucosamine 1-phosphate => UDP-N-acetyl-alpha-D-glucosamine. UTP + N-Acetyl-alpha-D-glucosamine 1-phosphate <=> Diphosphate + UDP-N-acetyl-alpha-D-glucosamine (R00416, EC 2.7.7.23). Catalysed by bifunctional UDP-N-acetylglucosamine pyrophosphorylase / glucosamine-1-phosphate N-acetyltransferase: glmU.
5. UDP-N-acetyl-alpha-D-glucosamine => UDP-N-acetyl-3-(1-carboxyvinyl)-D-glucosamine. Phosphoenolpyruvate + UDP-N-acetyl-alpha-D-glucosamine <=> UDP-N-acetyl-3-(1-carboxyvinyl)-D-glucosamine + Orthophosphate (R00660, EC 2.5.1.7). Catalysed by UDP-N-acetylglucosamine 1-carboxyvinyltransferase: KDC22_00600, murA (KDC22_11710), murA (KDC22_24885), murA (KDC22_30690).
6. UDP-N-acetyl-3-(1-carboxyvinyl)-D-glucosamine => UDP-N-acetylmuramate. UDP-N-acetylmuramate + NAD+ <=> UDP-N-acetyl-3-(1-carboxyvinyl)-D-glucosamine + NADH + H+ (R03191, EC 1.3.1.98). Catalysed by UDP-N-acetylmuramate dehydrogenase: murB (KDC22_18020). Alternatively: UDP-N-acetylmuramate + NADP+ <=> UDP-N-acetyl-3-(1-carboxyvinyl)-D-glucosamine + NADPH + H+ (R03192, EC 1.3.1.98). Catalysed by UDP-N-acetylmuramate dehydrogenase: murB.

[dTDP-L-Rha biosynthesis, Glc-1P => dTDP-L-Rha (module M00793, complete in this genome)]
1. D-Glucose 1-phosphate => dTDP-glucose. dTTP + D-Glucose 1-phosphate <=> Diphosphate + dTDP-glucose (R02328, EC 2.7.7.24). Catalysed by glucose-1-phosphate thymidylyltransferase: KDC22_11700, KDC22_27275, rfbA (KDC22_30140), KDC22_32030.
2. dTDP-glucose => dTDP-4-oxo-6-deoxy-D-glucose. dTDP-glucose <=> dTDP-4-oxo-6-deoxy-D-glucose + H2O (R06513, EC 4.2.1.46). Catalysed by dTDP-glucose 4,6-dehydratase: KDC22_03470, rfbB (KDC22_26705), rfbB (KDC22_30045).
3. dTDP-4-oxo-6-deoxy-D-glucose <=> dTDP-4-dehydro-beta-L-rhamnose (R06514, EC 5.1.3.13). Catalysed by dTDP-4-dehydrorhamnose 3,5-epimerase: rfbC (KDC22_30145).
4. dTDP-4-dehydro-beta-L-rhamnose => dTDP-L-rhamnose. dTDP-L-rhamnose + NADP+ <=> dTDP-4-dehydro-beta-L-rhamnose + NADPH + H+ (R02777, EC 1.1.1.133). Catalysed by dTDP-4-dehydrorhamnose reductase: KDC22_27190, rfbD (KDC22_30040).

[UDP-Glc biosynthesis, Glc => UDP-Glc (module M00549, complete in this genome)]
1. alpha-D-Glucose => alpha-D-Glucose 6-phosphate. ATP + alpha-D-Glucose <=> ADP + alpha-D-Glucose 6-phosphate (R01786, EC 2.7.1.2). Catalysed by glucokinase: KDC22_00840, KDC22_15455, KDC22_16580.
2. alpha-D-Glucose 6-phosphate => D-Glucose 1-phosphate. D-Glucose 1-phosphate <=> alpha-D-Glucose 6-phosphate (R00959, EC 5.4.2.2). Catalysed by phosphoglucomutase: KDC22_30640.
3. D-Glucose 1-phosphate => UDP-glucose. UTP + D-Glucose 1-phosphate <=> Diphosphate + UDP-glucose (R00289, EC 2.7.7.9). Catalysed by UTP--glucose-1-phosphate uridylyltransferase: galU (KDC22_04835), galU (KDC22_30125).

[UDP-Gal biosynthesis, Gal => UDP-Gal (module M00554, complete in this genome)]
1. alpha-D-Galactose => alpha-D-Galactose 1-phosphate. ATP + alpha-D-Galactose <=> ADP + alpha-D-Galactose 1-phosphate (R01092, EC 2.7.1.6). Catalysed by galactokinase: KDC22_08535.
2. alpha-D-Galactose 1-phosphate => UDP-alpha-D-galactose. UDP-glucose + alpha-D-Galactose 1-phosphate <=> D-Glucose 1-phosphate + UDP-alpha-D-galactose (R00955, EC 2.7.7.12). Catalysed by UDPglucose--hexose-1-phosphate uridylyltransferase: KDC22_08545.

[UDP-ManNAcA biosynthesis, UDP-GlcNAc => UDP-ManNAcA (module M01014, complete in this genome)]
1. UDP-N-acetyl-alpha-D-glucosamine <=> UDP-N-acetyl-D-mannosamine (R00420, EC 5.1.3.14). Catalysed by UDP-N-acetylglucosamine 2-epimerase (non-hydrolysing): wecB (KDC22_27200), wecB (KDC22_30750).
2. UDP-N-acetyl-D-mannosamine => UDP-N-acetyl-D-mannosaminouronate. UDP-N-acetyl-D-mannosamine + 2 NAD+ + H2O <=> UDP-N-acetyl-D-mannosaminouronate + 2 NADH + 2 H+ (R03317, EC 1.1.1.336). Catalysed by UDP-N-acetyl-D-mannosaminuronic acid dehydrogenase: KDC22_26710.

[CDP-Abe biosynthesis, Glc-1P => CDP-Abe (module M01030, partly present)]
1. D-Glucose 1-phosphate => CDP-glucose. CTP + D-Glucose 1-phosphate <=> Diphosphate + CDP-glucose (R00956, EC 2.7.7.33). Catalysed by glucose-1-phosphate cytidylyltransferase: rfbF (KDC22_30075).
2. CDP-glucose => CDP-4-dehydro-6-deoxy-D-glucose. CDP-glucose <=> CDP-4-dehydro-6-deoxy-D-glucose + H2O (R02426, EC 4.2.1.45). Catalysed by CDP-glucose 4,6-dehydratase: rfbG (KDC22_30070).
3. CDP-4-dehydro-6-deoxy-D-glucose => CDP-4-dehydro-3,6-dideoxy-D-glucose. CDP-4-dehydro-3,6-dideoxy-D-glucose + NAD+ + H2O <=> CDP-4-dehydro-6-deoxy-D-glucose + NADH + H+ (R03391, EC 1.17.1.1). Catalysed by CDP-4-dehydro-6-deoxyglucose reductase, E1: rfbH (KDC22_23025), rfbH (KDC22_30080). Alternatively: CDP-4-dehydro-3,6-dideoxy-D-glucose + NADP+ + H2O <=> CDP-4-dehydro-6-deoxy-D-glucose + NADPH + H+ (R03392, EC 1.17.1.1). Catalysed by CDP-4-dehydro-6-deoxyglucose reductase, E1: rfbH.
4. CDP-4-dehydro-3,6-dideoxy-D-glucose => CDP-abequose. Reaction R08711. No gene is listed for this step.

[GDP-Man biosynthesis, Fru-6P => GDP-Man (module M01000, partly present)]
1. D-Fructose 6-phosphate <=> D-Mannose 6-phosphate. D-Mannose 6-phosphate <=> D-Fructose 6-phosphate (R00772, EC 5.3.1.8). Catalysed by mannose-6-phosphate isomerase: KDC22_06470; mannose-1-phosphate guanylyltransferase / mannose-6-phosphate isomerase: KDC22_22345.
2. D-Mannose 6-phosphate => D-Mannose 1-phosphate. Reaction R01818. No gene is listed for this step.
3. D-Mannose 1-phosphate => GDP-mannose. GTP + D-Mannose 1-phosphate <=> Diphosphate + GDP-mannose (R00885, EC 2.7.7.13). Catalysed by mannose-1-phosphate guanylyltransferase: KDC22_01755, KDC22_04895; mannose-1-phosphate guanylyltransferase / mannose-6-phosphate isomerase: KDC22_22345.

[Further reactions]
* UDP-N-acetyl-alpha-D-glucosamine => UDP-N-acetyl-2-amino-2-deoxy-D-glucuronate. UDP-N-acetyl-alpha-D-glucosamine + 2 NAD+ + H2O <=> UDP-N-acetyl-2-amino-2-deoxy-D-glucuronate + 2 NADH + 2 H+ (R00421, EC 1.1.1.136). Catalysed by UDP-N-acetyl-D-glucosamine dehydrogenase: KDC22_23070.
* UDP-N-acetyl-2-amino-2-deoxy-D-glucuronate => UDP-2-acetamido-2-deoxy-alpha-D-ribo-hex-3-uluronate. UDP-N-acetyl-2-amino-2-deoxy-D-glucuronate + NAD+ <=> UDP-2-acetamido-2-deoxy-alpha-D-ribo-hex-3-uluronate + NADH + H+ (R10140, EC 1.1.1.335). Catalysed by UDP-N-acetyl-2-amino-2-deoxyglucuronate dehydrogenase: KDC22_23040.
* UDP-glucose => UDP-glucuronate. UDP-glucose + H2O + 2 NAD+ <=> UDP-glucuronate + 2 NADH + 2 H+ (R00286, EC 1.1.1.22). Catalysed by UDPglucose 6-dehydrogenase: KDC22_04890.
* UDP-glucose <=> UDP-alpha-D-galactose (R00291, EC 5.1.3.2). Catalysed by UDP-glucose 4-epimerase: galE (KDC22_08540).
* D-Glucose 1-phosphate => ADP-glucose. ATP + D-Glucose 1-phosphate <=> Diphosphate + ADP-glucose (R00948, EC 2.7.7.27). Catalysed by glucose-1-phosphate adenylyltransferase: KDC22_02905, glgD (KDC22_02910), KDC22_18365.
* alpha-D-Glucose 6-phosphate <=> D-Fructose 6-phosphate (R13199, EC 5.3.1.9). Catalysed by glucose-6-phosphate isomerase: KDC22_06155.
* D-Fructose => D-Fructose 6-phosphate. ATP + D-Fructose <=> ADP + D-Fructose 6-phosphate (R00760, EC 2.7.1.4). Catalysed by fructokinase: KDC22_08935, KDC22_23310, KDC22_23530.

[Modules complete in this genome]
* UDP-Glc biosynthesis, Glc => UDP-Glc (M00549)
* UDP-Gal biosynthesis, Gal => UDP-Gal (M00554)
* dTDP-L-Rha biosynthesis, Glc-1P => dTDP-L-Rha (M00793)
* UDP-GlcNAc biosynthesis, prokaryotes, Fru-6P => UDP-GlcNAc (M00909)
* UDP-MurNAc biosynthesis, Fru-6P => UDP-MurNAc (M00995)
* UDP-ManNAcA biosynthesis, UDP-GlcNAc => UDP-ManNAcA (M01014)
